Transport, Inner Membrane in an organism or community that the file does not name
Subsystem of ModelinRefCondition_fpram_c (bgoli/cbmpy-dev), a genome-scale metabolic model of an organism or community that the file does not name. It holds 23 reactions.
The model file names no subsystems; reactions are grouped by the subsystem or pathway that their identifiers have in BiGG, VMH, KEGG or MetaCyc, so a group may be only a fragment of its pathway.

1. Na+/glutamate symport (periplasm) (GLUt4pp)
   L-Glutamate [periplasm] + Sodium [periplasm] => L-Glutamate [cytosol] + Sodium [cytosol]

2. hydrogen transport (H2tpp)
   H2 [periplasm] <=> H2 [cytosol]

3. manganese (Mn+2) transport in via proton symport (periplasm) (MNt2pp)
   H+ [periplasm] + Mn2+ [periplasm] => H+ [cytosol] + Mn2+ [cytosol]

4. Bicarbonate transport via ABC system (periplasm) (BCT1_syn)
   ATP [cytosol] + H2O [cytosol] + Bicarbonate [periplasm] => ADP [cytosol] + H+ [cytosol] + Bicarbonate [cytosol] + Phosphate [cytosol]

5. Bicarbonate transport (Na/HCO3 cotransport periplasme) (H2CO3_NAt_syn)
   Sodium [periplasm] + Bicarbonate [periplasm] => Bicarbonate [cytosol] + Sodium [cytosol]

6. L-histidine transport via ABC system (periplasm) (HISabcpp), EC 3.6.3.21
   ATP [cytosol] + H2O [cytosol] + L-Histidine [periplasm] => ADP [cytosol] + H+ [cytosol] + Phosphate [cytosol] + L-Histidine [cytosol]

7. putrescine transport in via proton symport (PTRCt2pp)
   H+ [periplasm] + Putrescine [periplasm] => H+ [cytosol] + Putrescine [cytosol]

8. L-proline transport via ABC system (periplasm) (PROabcpp)
   ATP [cytosol] + H2O [cytosol] + L-Proline [periplasm] => ADP [cytosol] + H+ [cytosol] + Phosphate [cytosol] + L-Proline [cytosol]

9. acetate reversible transport via proton symport (periplasm) (ACt2rpp)
   H+ [periplasm] + Acetate [periplasm] <=> H+ [cytosol] + Acetate [cytosol]

10. L-alanine transport via ABC system (periplasm) (ALAabcpp)
   ATP [cytosol] + H2O [cytosol] + L-Alanine [periplasm] => ADP [cytosol] + H+ [cytosol] + Phosphate [cytosol] + L-Alanine [cytosol]

11. D-glucose transport in via proton symport (periplasm) (GLCt2pp)
   H+ [periplasm] + D-Glucose [periplasm] <=> D-Glucose [cytosol] + H+ [cytosol]

12. putrescine transport via ABC system (periplasm) (PTRCabcpp), EC 3.6.3.31
   ATP [cytosol] + H2O [cytosol] + Putrescine [periplasm] => ADP [cytosol] + H+ [cytosol] + Phosphate [cytosol] + Putrescine [cytosol]

13. L-leucine transport via ABC system (periplasm) (LEUabcpp)
   ATP [cytosol] + H2O [cytosol] + L-Leucine [periplasm] => ADP [cytosol] + H+ [cytosol] + Phosphate [cytosol] + L-Leucine [cytosol]

14. CO2 transport via diffusion ( cytosol to periplasm ) (CO2tpp)
   CO2 [cytosol] => CO2 [periplasm]

15. L-arginine transport via ABC system (periplasm) (ARGabcpp), EC 3.6.3.21
   ATP [cytosol] + H2O [cytosol] + L-Arginine [periplasm] => ADP [cytosol] + H+ [cytosol] + Phosphate [cytosol] + L-Arginine [cytosol]

16. co transport via diffusion (periplasm to cytosol) (Cotpp)
   Carbon monoxide [periplasm] <=> Carbon monoxide [cytosol]

17. L-lysine transport via ABC system (periplasm) (LYSabcpp), EC 3.6.3.21
   ATP [cytosol] + H2O [cytosol] + L-Lysine [periplasm] => ADP [cytosol] + H+ [cytosol] + Phosphate [cytosol] + L-Lysine [cytosol]

18. calcium transport via ABC system (periplasm) (CA2abcpp), EC 3.6.3, 3.6.3.8
   ATP [cytosol] + H2O [cytosol] + Calcium [periplasm] => ADP [cytosol] + H+ [cytosol] + Phosphate [cytosol] + Calcium [cytosol]

19. Nitrate transport via ABC system (periplasm) (NO3abcpp), EC 3.6.3.26
   ATP [cytosol] + H2O [cytosol] + Nitrate [periplasm] => ADP [cytosol] + H+ [cytosol] + Phosphate [cytosol] + Nitrate [cytosol]

20. spermidine transport via ABC system (periplasm) (SPMDabcpp), EC 3.6.3.31
   ATP [cytosol] + H2O [cytosol] + Spermidine [periplasm] => ADP [cytosol] + H+ [cytosol] + Phosphate [cytosol] + Spermidine [cytosol]

21. H2O transport via diffusion (periplasm) (H2Otpp)
   H2O [periplasm] <=> H2O [cytosol]

22. L-glutamine transport via ABC system (periplasm) (GLNabcpp), EC 3.6.3.21
   ATP [cytosol] + H2O [cytosol] + L-Glutamine [periplasm] => ADP [cytosol] + H+ [cytosol] + Phosphate [cytosol] + L-Glutamine [cytosol]

23. Cyanate transport via proton symport (periplasm) (CYNTt2pp)
   H+ [periplasm] + Cyanate [periplasm] => H+ [cytosol] + Cyanate [cytosol]